filtered-Reactions.tbl (DriesClose/Validation-PaRMMoSaHN): dopamine degradation
Organism: an organism or community that the file does not name
43 reactions and 2 genes.

reaction | equation | compartment | EC | gene rule | PMID
2,5-dioxopentanoate:NADP+ 5-oxidoreductase | H2O + NADP + 2,5-Dioxopentanoate <-> 2 H+ + 2-Oxoglutarate + NADPH | cytosol | 1.2.1.3, 1.1.1.70 | EGBHEG_12345 | -
Acetaldehyde:NAD+ oxidoreductase | H2O + NAD + Acetaldehyde -> 2 H+ + NADH + Acetate | cytosol | 1.2.1.3, 1.1.1.70 | EGBHEG_12345 | -
3-aminopropanal:NAD+ oxidoreductase | 2 H+ + NADH + beta-Alanine <-> H2O + NAD + 3-Aminopropanal | cytosol | 1.2.1.3, 1.1.1.70 | EGBHEG_12345 | -
D-Glyceraldehyde:NAD+ oxidoreductase | H2O + NAD + D-Glyceraldehyde -> 2 H+ + NADH + Glycerate | cytosol | 1.2.1.3, 1.1.1.70 | EGBHEG_12345 | -
4-Aminobutyraldehyde:NAD+ oxidoreductase | H2O + NADP + 4-Aminobutanal -> 2 H+ + NADPH + GABA | cytosol | 1.2.1.3, 1.1.1.70 | EGBHEG_12345 | -
Tryptamine:oxygen oxidoreductase(deaminating)(flavin-containing) | H2O + O2 + Tryptamine -> H2O2 + NH3 + Indoleacetaldehyde | cytosol | 1.4.3.4, 1.4.3.9 | EGBHEG_07350 | -
Indole-3-acetaldehyde:NAD+ oxidoreductase | H2O + NAD + Indoleacetaldehyde <-> 2 H+ + NADH + Indoleacetate | cytosol | 1.2.1.3, 1.1.1.70 | EGBHEG_12345 | -
Tyramine:oxygen oxidoreductase(deaminating)(flavin-containing) | H2O + O2 + Tyramine -> H2O2 + NH3 + 4-Hydroxyphenylacetaldehyde | cytosol | 1.4.3.4, 1.4.3.9 | EGBHEG_07350 | -
Aminoacetone:oxygen oxidoreductase(deaminating)(flavin-containing) | H2O + O2 + Aminoacetone -> H2O2 + NH3 + 2-Oxopropanal | cytosol | 1.4.3.4, 1.4.3.9 | EGBHEG_07350 | -
ALDEHYDE DEHYDROGENASE | H2O + NAD + 2-Oxopropanal -> 2 H+ + Pyruvate + NADH | cytosol | 1.2.1.3, 1.1.1.70 | EGBHEG_12345 | -
4-[(1R)-2-Amino-1-hydroxyethyl]-1,2-benzenediol:oxygen oxidoreductase(deaminating)(flavin-containing) | H2O + O2 + Arterenol -> H2O2 + NH3 + 3,4-Dihydroxymandelaldehyde | cytosol | 1.4.3.4, 1.4.3.9 | EGBHEG_07350 | -
3,4-Dihydroxymandelaldehyde:NAD+ oxidoreductase | H2O + NAD + 3,4-Dihydroxymandelaldehyde <-> 2 H+ + NADH + Dihydroxymandelic acid | cytosol | 1.2.1.3, 1.1.1.70 | EGBHEG_12345 | -
4-aminobutanal:NAD+ 1-oxidoreductase | H2O + NAD + 4-Aminobutanal -> 2 H+ + NADH + GABA | cytosol | 1.2.1.3, 1.1.1.70 | EGBHEG_12345 | -
Phenethylamine:oxygen oxidoreductase (deaminating) | H2O + O2 + Phenethylamine -> H2O2 + NH3 + alpha-Tolualdehyde | cytosol | 1.4.3.4, 1.4.3.9 | EGBHEG_07350 | -
5-Hydroxytryptamine:oxygen oxidoreductase(deaminating)(flavin-containing) | H2O + O2 + Serotonin -> H2O2 + NH3 + 5-Hydroxyindoleacetaldehyde | cytosol | 1.4.3.4, 1.4.3.9 | EGBHEG_07350 | -
5-Hydroxyindoleacetaldehyde:NAD+ oxidoreductase | H2O + NAD + 5-Hydroxyindoleacetaldehyde <-> 2 H+ + NADH + 5-Hydroxyindoleacetate | cytosol | 1.2.1.3, 1.1.1.70 | EGBHEG_12345 | -
4-[(1R)-1-Hydroxy-2-(methylamino)ethyl]-1,2-benzenediol:oxygen oxidoreductase(deaminating)(flavin-containing) | H2O + O2 + L-Adrenaline -> H2O2 + 3,4-Dihydroxymandelaldehyde + Methanamine | cytosol | 1.4.3.4, 1.4.3.9 | EGBHEG_07350 | -
2-Propyn-1-al:NAD+ oxidoreductase | H2O + NAD + 2-Propyn-1-al <-> 2 H+ + NADH + Propynoate | cytosol | 1.2.1.3, 1.1.1.70 | EGBHEG_12345 | -
D-Glucuronolactone:NAD+ oxidoreductase | 2 H2O + NAD + Glucurone -> 3 H+ + NADH + D-Glucarate | cytosol | 1.2.1.3, 1.1.1.70 | EGBHEG_12345 | -
4-Trimethylammoniobutanal:NAD+ 1-oxidoreductase | H2O + NAD + 4-Trimethylammoniobutanal <-> 2 H+ + NADH + gamma-butyrobetaine | cytosol | 1.2.1.3, 1.1.1.70 | EGBHEG_12345 | -
(S)-Methylmalonate semialdehyde:NAD+ oxidoreductase | H2O + NAD + 3-Oxo-2-methylpropanoate <-> 2 H+ + NADH + Methylmalonate | cytosol | 1.2.1.3, 1.1.1.70 | EGBHEG_12345 | -
N-Acetylputrescine:oxygen oxidoreductase(deaminating)(flavin-containing) | H2O + O2 + N-Acetylputrescine -> H2O2 + NH3 + N4-Acetylaminobutanal | cytosol | 1.4.3.4, 1.4.3.9 | EGBHEG_07350 | -
N4-Acetylaminobutanal:NAD+ oxidoreductase | H2O + NAD + N4-Acetylaminobutanal <-> 2 H+ + NADH + 4-Acetamidobutanoate | cytosol | 1.2.1.3, 1.1.1.70 | EGBHEG_12345 | -
Imidazole acetaldehyde:NAD+ oxidoreductase | H2O + NAD + Imidazole acetaldehyde <-> 2 H+ + NADH + 4-Imidazoleacetate | cytosol | 1.2.1.3, 1.1.1.70 | EGBHEG_12345 | -
4-(2-Aminoethyl)-1,2-benzenediol:oxygen oxidoreductase(deaminating)(flavin-containing) | H2O + O2 + Dopamine -> H2O2 + NH3 + Protocatechuatealdehyde | cytosol | 1.4.3.4, 1.4.3.9 | EGBHEG_07350 | -
3,4-Dihydroxyphenylacetaldehyde:NAD+ oxidoreductase | H2O + NAD + Protocatechuatealdehyde <-> 2 H+ + NADH + Homoprotocatechuate | cytosol | 1.2.1.3, 1.1.1.70 | EGBHEG_12345 | -
3alpha,7alpha-Dihydroxy-5beta-cholestan-26-al:NAD+ oxidoreductase | H2O + NAD + 3alpha,7alpha-Dihydroxy-5beta-cholestan-26-al <-> 2 H+ + NADH + 3alpha,7alpha-Dihydroxy-5beta-cholestanate | cytosol | 1.2.1.3, 1.1.1.70 | EGBHEG_12345 | -
N-Methylhistamine:oxygen oxidoreductase (deaminating) (copper-containing) | H2O + O2 + 3-Methylhistamine -> H2O2 + NH3 + Methylimidazoleacetaldehyde | cytosol | 1.4.3.4, 1.4.3.9 | EGBHEG_07350 | -
3-Methoxytyramine:oxygen oxidoreductase (deaminating) (copper-containing) | H2O + O2 + 3-Methoxytyramine -> H2O2 + NH3 + 3-Methoxy-4-hydroxyphenylacetaldehyde | cytosol | 1.4.3.4, 1.4.3.9 | EGBHEG_07350 | -
L-Normetanephrine:oxygen oxidoreductase (deaminating) (copper-containing) | H2O + O2 + L-Normetanephrine -> H2O2 + NH3 + 3-Methoxy-4-hydroxyphenylglycolaldehyde | cytosol | 1.4.3.4, 1.4.3.9 | EGBHEG_07350 | -
3-Methoxy-4-hydroxyphenylglycolaldehyde:NAD+ oxidoreductase | H2O + NAD + 3-Methoxy-4-hydroxyphenylglycolaldehyde <-> 2 H+ + NADH + Vanillylmandelic acid | cytosol | 1.2.1.3, 1.1.1.70 | EGBHEG_12345 | -
L-Metanephrine:oxygen oxidoreductase (deaminating) (flavin-containing) | H2O + O2 + L-Metanephrine -> H2O2 + Methanamine + 3-Methoxy-4-hydroxyphenylglycolaldehyde | cytosol | 1.4.3.4, 1.4.3.9 | EGBHEG_07350 | -
3-Hydroxykynurenamine:oxygen oxidoreductase(deaminating)(flavin-containing) | O2 + 3-Hydroxykynurenamine -> H2O2 + NH3 + Quinoline-4,8-diol | cytosol | 1.4.3.4, 1.4.3.9 | EGBHEG_07350 | -
5-Hydroxykynurenamine:oxygen oxidoreductase(deaminating)(flavin-containing) | O2 + 5-Hydroxykynurenamine -> H2O2 + NH3 + Quinoline-4,6-diol | cytosol | 1.4.3.4, 1.4.3.9 | EGBHEG_07350 | -
Chloroacetaldehyde:NAD+ oxidoreductase | H2O + NAD + 2-Chloroethanal <-> 2 H+ + NADH + Chloroacetic acid | cytosol | 1.2.1.3, 1.1.1.70 | EGBHEG_12345 | -
Aldehyde:NAD+ oxidoreductase | H2O + NAD + Perillaldehyde <-> 2 H+ + NADH + Perillic acid | cytosol | 1.2.1.3, 1.1.1.70 | EGBHEG_12345 | -
1-octanal dehydrogenase (NAD+) | H2O + NAD + octanal <-> 2 H+ + NADH + octanoate | cytosol | 1.2.1.3, 1.1.1.70 | EGBHEG_12345 | -
fatty aldehyde dehydrogenase | H2O + NAD + 1-Octanal <-> 2 H+ + NADH + octanoate | cytosol | 1.2.1.3, 1.1.1.70 | EGBHEG_12345 | -
didemethylcitalopram:oxygen oxidoreductase(deaminating)(flavin-containing) | H2O + O2 + Didemethylcitalopram -> H2O2 + NH3 + Citalopram aldehyde | cytosol | 1.4.3.4, 1.4.3.9 | EGBHEG_07350 | -
Citalopram:oxygen oxidoreductase(deaminating)(flavin-containing) | H2O + O2 + Citalopram -> H2O2 + Citalopram aldehyde + (CH3)2NH | cytosol | 1.4.3.4, 1.4.3.9 | EGBHEG_07350 | -
Demethylcitalopram:oxygen oxidoreductase(deaminating)(flavin-containing) | H2O + O2 + Demethylcitalopram -> H2O2 + Methanamine + Citalopram aldehyde | cytosol | 1.4.3.4, 1.4.3.9 | EGBHEG_07350 | -
aldehyde dehydrogenase, putative / antiquitin, putative | H2O + NADP + Acetaldehyde -> 2 H+ + NADPH + Acetate | cytosol | 1.2.1.3, 1.1.1.70 | EGBHEG_12345 | -
3-Butyn-1-al:NAD+ oxidoreductase | H2O + NAD + 3-Butyn-1-al <-> 2 H+ + NADH + 3-Butynoate | cytosol | 1.2.1.3, 1.1.1.70 | EGBHEG_12345 | -

Genes: EGBHEG_12345, EGBHEG_07350